One subsystem of Lactobacillus brevis strain JK09 (Tjmoutinho/Lactobacillus), a genome-scale metabolic model of Levilactobacillus brevis: 13 reactions and 2 genes.
The model file names no subsystems; reactions are grouped by the subsystem or pathway that their identifiers have in BiGG, VMH, KEGG or MetaCyc, so a group may be only a fragment of its pathway.

1. (S)-3-Hydroxyhexadecanoyl-CoA:NAD+ oxidoreductase, EC 1.1.1.211, 1.1.1.35
   NAD + (S)-3-Hydroxyhexadecanoyl-CoA <=> NADH + H+ + 3-Oxopalmitoyl-CoA  (cytosol)
   Genes: 1580_._133_._peg_._2061 or 1580_._133_._peg_._2061

2. myristoyl-CoA:acetylCoA C-myristoyltransferase, EC 2.3.1.155, 2.3.1.16
   Acetyl-CoA + Myristoyl-CoA <=> CoA + 3-Oxopalmitoyl-CoA  (cytosol)
   Genes: 1580_._133_._peg_._741

3. Hexanoyl-CoA:acetyl-CoA C-acyltransferase, EC 2.3.1.16
   Acetyl-CoA + Hexanoyl-CoA <=> CoA + 3-Oxooctanoyl-CoA  (cytosol)
   Genes: 1580_._133_._peg_._741

4. (S)-Hydroxyoctanoyl-CoA:NAD+ oxidoreductase, EC 1.1.1.211, 1.1.1.35
   NAD + (S)-Hydroxyoctanoyl-CoA <=> NADH + H+ + 3-Oxooctanoyl-CoA  (cytosol)
   Genes: 1580_._133_._peg_._2061 or 1580_._133_._peg_._2061

5. (S)-3-Hydroxytetradecanoyl-CoA:NAD+ oxidoreductase, EC 1.1.1.211, 1.1.1.35
   NAD + (S)-3-Hydroxytetradecanoyl-CoA <=> NADH + H+ + 3-Oxotetradecanoyl-CoA  (cytosol)
   Genes: 1580_._133_._peg_._2061 or 1580_._133_._peg_._2061

6. Lauroyl-CoA:acetyl-CoA C-acyltransferase, EC 2.3.1.16
   Acetyl-CoA + Lauroyl-CoA <=> CoA + 3-Oxotetradecanoyl-CoA  (cytosol)
   Genes: 1580_._133_._peg_._741

7. (S)-Hydroxydecanoyl-CoA:NAD+ oxidoreductase, EC 1.1.1.211, 1.1.1.35
   NAD + (S)-Hydroxydecanoyl-CoA <=> NADH + H+ + 3-Oxodecanoyl-CoA  (cytosol)
   Genes: 1580_._133_._peg_._2061 or 1580_._133_._peg_._2061

8. Octanoyl-CoA:acetyl-CoA C-acyltransferase, EC 2.3.1.16
   Acetyl-CoA + Octanoyl-CoA <=> CoA + 3-Oxodecanoyl-CoA  (cytosol)
   Genes: 1580_._133_._peg_._741

9. Decanoyl-CoA:acetyl-CoA C-acyltransferase, EC 2.3.1.16
   Acetyl-CoA + Decanoyl-CoA <=> CoA + 3-Oxododecanoyl-CoA  (cytosol)
   Genes: 1580_._133_._peg_._741

10. (S)-3-Hydroxydodecanoyl-CoA:NAD+ oxidoreductase, EC 1.1.1.211, 1.1.1.35
   NAD + (S)-3-Hydroxydodecanoyl-CoA <=> NADH + H+ + 3-Oxododecanoyl-CoA  (cytosol)
   Genes: 1580_._133_._peg_._2061 or 1580_._133_._peg_._2061

11. (3S)-3-Hydroxyacyl-CoA:NAD+ oxidoreductase, EC 1.1.1.-, 1.1.1.211, 1.1.1.35
   NAD + (S)-3-Hydroxyacyl-CoA <=> NADH + H+ + 3-Oxoacyl-CoA  (cytosol)
   Genes: 1580_._133_._peg_._2061

12. (S)-Hydroxyhexanoyl-CoA:NAD+ oxidoreductase, EC 1.1.1.211, 1.1.1.35
   NAD + (S)-Hydroxyhexanoyl-CoA <=> NADH + H+ + 3-Oxohexanoyl-CoA  (cytosol)
   Genes: 1580_._133_._peg_._2061 or 1580_._133_._peg_._2061

13. butanoyl-CoA:acetyl-CoA C-butanoyltransferase, EC 2.3.1.16, 2.3.1.9
   Acetyl-CoA + Butyryl-CoA <=> CoA + 3-Oxohexanoyl-CoA  (cytosol)
   Genes: 1580_._133_._peg_._741 or 1580_._133_._peg_._741

Subsystem: Fatty acid elongation